Amino acids and related molecules in an organism or community that the file does not name
Subsystem of GCF_009874055.1 (pascalaldo/bigg_models_data), a genome-scale metabolic model of an organism or community that the file does not name. It holds 7 reactions and 7 genes.
The model file names no subsystems; reactions are grouped by the subsystem or pathway that their identifiers have in BiGG, VMH, KEGG or MetaCyc, so a group may be only a fragment of its pathway.

- D-Alanyl-D-alanine + H2O -> 2 D-Alanine in the extracellular space. D alanyl aminopeptidase (EC 3.4.13.22), encoded by CLOINNGCF_009874055_16240. Rhea 20661, 20662; KEGG R07651; MetaNetX MNXR95675.
- L-Glutamine + 5-[(5-phospho-1-deoxyribulos-1-ylamino)methylideneamino]-1-(5-phosphoribosyl)imidazole-4-carboxamide -> 5-Amino-1-(5-Phospho-D-ribosyl)imidazole-4-carboxamide + D-erythro-1-(Imidazol-4-yl)glycerol 3-phosphate + L-Glutamate + H+ in the cytosol. Imidazole glycerol 3 phosphate synthase (EC 2.4.2.-, 4.1.3.-), encoded by CLOINNGCF_009874055_03470. Rhea 24793, 24794; KEGG R04558; MetaNetX MNXR100811.
- D-erythro-1-(Imidazol-4-yl)glycerol 3-phosphate -> H2O + 3-(Imidazol-4-yl)-2-oxopropyl phosphate in the cytosol. Imidazoleglycerol phosphate dehydratase (EC 4.2.1.19), encoded by CLOINNGCF_009874055_03455. Rhea 11040, 11041; KEGG R03457; MetaNetX MNXR100813.
- L-Glutamate + 3-(Imidazol-4-yl)-2-oxopropyl phosphate <-> 2-Oxoglutarate + L-Histidinol phosphate in the cytosol. Histidinol phosphate transaminase (EC 2.6.1.9), encoded by CLOINNGCF_009874055_03460. Rhea 23744, 23745; KEGG R03243; MetaNetX MNXR95852.
- Carbamoyl phosphate + L Ornithine <-> L-Citrulline + H+ + Phosphate in the cytosol. Ornithine carbamoyltransferase (EC 2.1.3.3), encoded by CLOINNGCF_009874055_00075. Rhea 19513, 19514; KEGG R01398; MetaNetX MNXR102137.
- L Methionine S oxide + Reduced thioredoxin -> H2O + L-Methionine + Oxidized thioredoxin in the cytosol. L methionine S oxide reductase  trdrd (EC 1.8.4.13, 1.8.4.14), encoded by CLOINNGCF_009874055_01530 or CLOINNGCF_009874055_17225. KEGG R02025; MetaNetX MNXR101484.
- Hydrogen peroxide + L-Methionine -> H2O + L Methionine S oxide in the cytosol. L methionine S oxide reductase  H2O2, encoded by CLOINNGCF_009874055_01530. MetaNetX MNXR101479.

Genes: CLOINNGCF_009874055_16240, CLOINNGCF_009874055_03460, CLOINNGCF_009874055_03470, CLOINNGCF_009874055_03455, CLOINNGCF_009874055_01530, CLOINNGCF_009874055_17225, CLOINNGCF_009874055_00075